Biotin metabolism in Xanthomonas campestris pv. campestris str. ATCC 33913
Subsystem of Xanthomonas_campestris_pv._campestris_str._ATCC_33913_SEED_model (yw595/SEED), a genome-scale metabolic model of Xanthomonas campestris pv. campestris str. ATCC 33913. It holds 4 reactions and 5 genes.
The model file names no subsystems; reactions are grouped by the subsystem or pathway that their identifiers have in BiGG, VMH, KEGG or MetaCyc, so a group may be only a fragment of its pathway.

reaction | equation | compartment | EC | gene rule | PMID
6-Carboxyhexanoyl-CoA:L-alanine C-carboxyhexanoyltransferase | L-Alanine + H+ + Pimeloyl-CoA → CoA + CO2 + 8-Amino-7-oxononanoate | cytosol | 2.3.1.47 | peg.426 | -
S-Adenosyl-L-methionine:8-amino-7-oxononanoate aminotransferase | S-Adenosyl-L-methionine + 8-Amino-7-oxononanoate ⇌ 7-8-Diaminononanoate + S-Adenosyl-4-methylthio-2-oxobutanoate | cytosol | 2.6.1.62 | (peg.2498) or (peg.3086) | -
7,8-Diaminononanoate:carbon-dioxide cyclo-ligase | ATP + CO2 + 7-8-Diaminononanoate → ADP + Phosphate + 3 H+ + Dethiobiotin | cytosol | 6.3.3.3 | peg.646 | -
Biotin:CoA ligase (AMP-forming) | PPi + Biotinyl-5-AMP → ATP + H+ + BIOT | cytosol | 6.2.1.11 | peg.4213 | -

Genes: peg.426, peg.4213, peg.646, peg.2498, peg.3086